A KEGG organism pathway
Organism: Burkholderia sp. CCGE1001 (Prokaryotes > Bacteria > Betaproteobacteria > Burkholderia)
Derived from the reference map by orthology, which does not show that the pathway is active here.

[Reactions]
Furfural => 2-Furoate. Furfural + H2O + Oxygen <=> 2-Furoate + Hydrogen peroxide (R10212). Catalysed by 5-(hydroxymethyl)furfural/furfural oxidase: BC1001_3784, BC1001_5246.
2-Furoate => 2-Furoyl-CoA. ATP + 2-Furoate + CoA <=> AMP + Diphosphate + 2-Furoyl-CoA (R02986, EC 6.2.1.31). Catalysed by 2-furoate---CoA ligase: BC1001_3786.
2-Furoyl-CoA => S-(5-Hydroxy-2-furoyl)-CoA. 2-Furoyl-CoA + Acceptor + H2O <=> S-(5-Hydroxy-2-furoyl)-CoA + Reduced acceptor (R02987, EC 1.3.99.8). Catalysed by 2-furoyl-CoA dehydrogenase large subunit: BC1001_3789; 2-furoyl-CoA dehydrogenase FAD binding subunit: BC1001_3788; 2-furoyl-CoA dehydrogenase 2Fe-2S iron sulfur subunit: BC1001_3787.
2-Oxoglutaryl-CoA => 2-Oxoglutarate. 2-Oxoglutaryl-CoA + H2O <=> 2-Oxoglutarate + CoA (R10210). Catalysed by 2-oxoglutaroyl-CoA hydrolase: BC1001_3785.
5-Hydroxymethyl-2-furaldehyde => 2,5-Furandicarboxylate. 5-Hydroxymethyl-2-furaldehyde + 3 Oxygen + 2 H2O <=> 2,5-Furandicarboxylate + 3 Hydrogen peroxide (R10858, EC 1.1.3.47). Catalysed by 5-(hydroxymethyl)furfural/furfural oxidase: BC1001_3784, BC1001_5246.
2,5-Furandicarboxylate => 2-Furoate. 2,5-Furandicarboxylate <=> 2-Furoate + CO2 (R10213). Catalysed by 2,5-furandicarboxylate decarboxylase 1: BC1001_3791; 2,5-furandicarboxylate decarboxylase 2: BC1001_3790.

Name of this pathway: Furfural degradation - Burkholderia sp. CCGE1001
KEGG pathway bug00365
Class: Metabolism > Xenobiotics biodegradation and metabolism
